Inositol phosphate metabolism - Staphylococcus aureus subsp. aureus 71193 (MSSA)
KEGG pathway sud00562
Organism: Staphylococcus aureus subsp. aureus 71193 (MSSA) (Prokaryotes > Bacteria > Bacilli > Staphylococcus)
Projected from a reference pathway through KEGG orthologs, so not all of it need apply to this organism.
Class: Metabolism > Carbohydrate metabolism

[Reactions]
1D-myo-Inositol 3-phosphate => myo-Inositol. 1D-myo-Inositol 3-phosphate + H2O <=> myo-Inositol + Orthophosphate (R01187, EC 3.1.3.25). Catalysed by myo-inositol-1(or 4)-monophosphatase: ST398NM01_1104, ST398NM01_2362.
1-Phosphatidyl-D-myo-inositol => Inositol 1-phosphate. 1-Phosphatidyl-D-myo-inositol + H2O <=> Inositol 1-phosphate + 1,2-Diacyl-sn-glycerol (R03332, EC 3.1.4.3, 4.6.1.13). Catalysed by phospholipase C: ST398NM01_2059; 1-phosphatidylinositol phosphodiesterase: ST398NM01_0113.
Inositol 1-phosphate => myo-Inositol. Inositol 1-phosphate + H2O <=> myo-Inositol + Orthophosphate (R01185, EC 3.1.3.25). Catalysed by myo-inositol-1(or 4)-monophosphatase: ST398NM01_1104, ST398NM01_2362.
Glycerone phosphate => D-Glyceraldehyde 3-phosphate. D-Glyceraldehyde 3-phosphate <=> Glycerone phosphate (R01015, EC 5.3.1.1). Catalysed by triosephosphate isomerase (TIM): ST398NM01_0853.
myo-Inositol 4-phosphate => myo-Inositol. myo-Inositol 4-phosphate + H2O <=> myo-Inositol + Orthophosphate (R01186, EC 3.1.3.25). Catalysed by myo-inositol-1(or 4)-monophosphatase: ST398NM01_1104, ST398NM01_2362.
